Reactions with no subsystem in Shewanella baltica (strain OS678) (part 17 of 17)
Subsystem of Path2Models BMID000000142029, a genome-scale metabolic model of Shewanella baltica (strain OS678). It holds 840 reactions and 7046 genes.

(continued) or MetaCyc_GJDB_4_MONOMER_761 or MetaCyc_GJDB_4_MONOMER_762 or MetaCyc_GJDB_4_MONOMER_763 or MetaCyc_GJDB_4_MONOMER_764 or MetaCyc_GJDB_4_MONOMER_765 or MetaCyc_GJDB_4_MONOMER_766 or MetaCyc_GJDB_4_MONOMER_767 or MetaCyc_GJDB_4_MONOMER_768 or MetaCyc_GJDB_4_MONOMER_769 or MetaCyc_GJDB_4_MONOMER_770 or MetaCyc_GJDB_4_MONOMER_771 or MetaCyc_GJDB_4_MONOMER_772 or MetaCyc_GJDB_4_MONOMER_773 or MetaCyc_GJDB_4_MONOMER_774 or MetaCyc_GJDB_4_MONOMER_775 or MetaCyc_GJDB_4_MONOMER_776 or MetaCyc_GJDB_4_MONOMER_777 or MetaCyc_GJDB_4_MONOMER_778 or MetaCyc_GJDB_4_MONOMER_779 or MetaCyc_GJDB_4_MONOMER_780 or MetaCyc_GJDB_4_MONOMER_781 or MetaCyc_GJDB_4_MONOMER_782 or MetaCyc_GJDB_4_MONOMER_783 or MetaCyc_GJDB_4_MONOMER_784 or MetaCyc_GJDB_4_MONOMER_785 or MetaCyc_GJDB_4_MONOMER_786 or MetaCyc_GJDB_4_MONOMER_787 or MetaCyc_GJDB_4_MONOMER_788 or MetaCyc_GJDB_4_MONOMER_789 or MetaCyc_GJDB_4_MONOMER_790 or MetaCyc_GJDB_4_MONOMER_791 or MetaCyc_GJDB_4_MONOMER_792 or MetaCyc_GJDB_4_MONOMER_793 or MetaCyc_GJDB_4_MONOMER_794 or MetaCyc_GJDB_4_MONOMER_795 or MetaCyc_GJDB_4_MONOMER_796 or MetaCyc_GJDB_4_MONOMER_797 or MetaCyc_GJDB_4_MONOMER_798 or MetaCyc_GJDB_4_MONOMER_799 or MetaCyc_GJDB_4_MONOMER_800 or MetaCyc_GJDB_4_MONOMER_801 or MetaCyc_GJDB_4_MONOMER_802 or MetaCyc_GJDB_4_MONOMER_803 or MetaCyc_GJDB_4_MONOMER_804 or MetaCyc_GJDB_4_MONOMER_805 or MetaCyc_GJDB_4_MONOMER_806 or MetaCyc_GJDB_4_MONOMER_807 or MetaCyc_GJDB_4_MONOMER_808 or MetaCyc_GJDB_4_MONOMER_809 or MetaCyc_GJDB_4_MONOMER_810 or MetaCyc_GJDB_4_MONOMER_811 or MetaCyc_GJDB_4_MONOMER_812 or MetaCyc_GJDB_4_MONOMER_813 or MetaCyc_GJDB_4_MONOMER_814 or MetaCyc_GJDB_4_MONOMER_815 or MetaCyc_GJDB_4_MONOMER_816 or MetaCyc_GJDB_4_MONOMER_817 or MetaCyc_GJDB_4_MONOMER_818 or MetaCyc_GJDB_4_MONOMER_819 or MetaCyc_GJDB_4_MONOMER_820 or MetaCyc_GJDB_4_MONOMER_821 or MetaCyc_GJDB_4_MONOMER_822 or MetaCyc_GJDB_4_MONOMER_823 or MetaCyc_GJDB_4_MONOMER_824 or MetaCyc_GJDB_4_MONOMER_825 or MetaCyc_GJDB_4_MONOMER_826 or MetaCyc_GJDB_4_MONOMER_827 or MetaCyc_GJDB_4_MONOMER_828 or MetaCyc_GJDB_4_MONOMER_829 or MetaCyc_GJDB_4_MONOMER_830 or MetaCyc_GJDB_4_MONOMER_831 or MetaCyc_GJDB_4_MONOMER_832 or MetaCyc_GJDB_4_MONOMER_833 or MetaCyc_GJDB_4_MONOMER_834 or MetaCyc_GJDB_4_MONOMER_835 or MetaCyc_GJDB_4_MONOMER_836 or MetaCyc_GJDB_4_MONOMER_837 or MetaCyc_GJDB_4_MONOMER_838 or MetaCyc_GJDB_4_MONOMER_839 or MetaCyc_GJDB_4_MONOMER_840 or MetaCyc_GJDB_4_MONOMER_841 or MetaCyc_GJDB_4_MONOMER_842 or MetaCyc_GJDB_4_MONOMER_843 or MetaCyc_GJDB_4_MONOMER_844 or MetaCyc_GJDB_4_MONOMER_845 or MetaCyc_GJDB_4_MONOMER_846 or MetaCyc_GJDB_4_MONOMER_847 or MetaCyc_GJDB_4_MONOMER_848 or MetaCyc_GJDB_4_MONOMER_849 or MetaCyc_GJDB_4_MONOMER_850 or MetaCyc_GJDB_4_MONOMER_851 or MetaCyc_GJDB_4_MONOMER_852 or MetaCyc_GJDB_4_MONOMER_853 or MetaCyc_GJDB_4_MONOMER_854 or MetaCyc_GJDB_4_MONOMER_855 or MetaCyc_GJDB_4_MONOMER_856 or MetaCyc_GJDB_4_MONOMER_857 or MetaCyc_GJDB_4_MONOMER_858 or MetaCyc_GJDB_4_MONOMER_859 or MetaCyc_GJDB_4_MONOMER_860 or MetaCyc_GJDB_4_MONOMER_861 or MetaCyc_GJDB_4_MONOMER_862 or MetaCyc_GJDB_4_MONOMER_863 or MetaCyc_GJDB_4_MONOMER_864 or MetaCyc_GJDB_4_MONOMER_865 or MetaCyc_GJDB_4_MONOMER_866 or MetaCyc_GJDB_4_MONOMER_867 or MetaCyc_GJDB_4_MONOMER_868 or MetaCyc_GJDB_4_MONOMER_869 or MetaCyc_GJDB_4_MONOMER_870 or MetaCyc_GJDB_4_MONOMER_871 or MetaCyc_GJDB_4_MONOMER_872 or MetaCyc_GJDB_4_MONOMER_873 or MetaCyc_GJDB_4_MONOMER_874 or MetaCyc_GJDB_4_MONOMER_875 or MetaCyc_GJDB_4_MONOMER_876 or MetaCyc_GJDB_4_MONOMER_877 or MetaCyc_GJDB_4_MONOMER_878 or MetaCyc_GJDB_4_MONOMER_879 or MetaCyc_GJDB_2536_MONOMER or MetaCyc_GJDB_865_MONOMER or MetaCyc_GJDB_867_MONOMER or MetaCyc_GJDB_2465_MONOMER

788. MNXR20040_i, EC 5.99.1.2
   a negatively supercoiled DNA ⇌ a relaxed DNA  (intracellular)
   Genes: MetaCyc_GJDB_2536_MONOMER or MetaCyc_GJDB_2673_MONOMER or MetaCyc_GJDB_2919_MONOMER

789. MNXR24544_i, EC 2.3.1.-
   a (R)-3-hydroxylignoceroyl-[acp] ⇌ a trans-tetracos-2-enoyl-[acp] + H2O  (intracellular)

790. MNXR62102_i, EC 2.5.1.17
   ATP + cob(I)yrinate a,c-diamide ⇌ adenosylcob(III)yrinate a,c-diamide + triphosphate(4-)  (intracellular)
   Genes: MetaCyc_GJDB_1069_MONOMER

791. MNXR24494_i, EC 2.3.1.-
   a (R)-3-hydroxyarachidoyl-[acp] ⇌ a trans-eicos-2-enoyl-[acp] + H2O  (intracellular)

792. beta-Lactamhydrolase (MNXR37040_i), EC 3.5.2.6
   beta-lactam + H2O ⇌ a substituted β-amino acid  (intracellular)
   Genes: MetaCyc_GJDB_1530_MONOMER or MetaCyc_GJDB_1627_MONOMER or MetaCyc_GJDB_2917_MONOMER or MetaCyc_GJDB_3421_MONOMER or MetaCyc_GJDB_895_MONOMER or MetaCyc_GJDB_2444_MONOMER or MetaCyc_GJDB_3587_MONOMER

793. MNXR62778_i
   H(+) + H2O + N-methylmyosmine ⇌ H(+) + pseudooxynicotine  (intracellular)

794. MNXR20567_i, EC 2.7.1.59
   H(+) + N-acetyl-D-glucosamine 6-phosphate + ADP ⇌ N-acetyl-beta-D-glucosamine + ATP  (intracellular)
   Genes: MetaCyc_GJDB_1240_MONOMER

795. MNXR20037_i, EC 5.3.3.14
   a cis-Δ3-decenoyl-[acp] ⇌ a trans-Δ2-decenoyl-[acp]  (intracellular)

796. MNXR19809_i, EC 3.2.1.99
   a (1->5)-α-L-arabinan oligosaccharide ⇌ an L-arabinan + H2O  (intracellular)

797. RXN-14026
   CMP + H2O ⇌ cytidine + phosphate  (intracellular)
   Genes: MetaCyc_GJDB_2780_MONOMER or MetaCyc_GJDB_3253_MONOMER

798. MNXR62606_i, EC 3.1.1.29
   H2O + Asn-tRNA(Asn) ⇌ 2 H(+) + L-asparagine zwitterion + tRNA(Asn)  (intracellular)
   Genes: MetaCyc_GJDB_3566_MONOMER

799. MNXR63637_i, EC 2.6.1.-
   H(+) + an aminated amine donor + vanillin ⇌ vanillylamine + a deaminated amine donor  (intracellular)
   Genes: MetaCyc_GJDB_2002_MONOMER

800. MNXR20312_i
   a protein with oxidized disulfide bonds ⇌ a protein with reduced sulfide groups  (intracellular)
   Genes: MetaCyc_GJDB_2839_MONOMER or MetaCyc_GJDB_4316_MONOMER or MetaCyc_GJDB_4521_MONOMER

801. MNXR20038_i, EC 5.3.4.1
   a protein with correct disulfide bonds ⇌ a protein with incorrect disulfide bonds  (intracellular)
   Genes: MetaCyc_GJDB_3422_MONOMER

802. MNXR61873_i, EC 3.1.1.29
   H2O + N-substituted aminoacyl-tRNA ⇌ an N-substituted amino acid + polynucleotide  (intracellular)
   Genes: MetaCyc_GJDB_3566_MONOMER

803. L-Leucyl-tRNA:protein leucyltransferase (MNXR59540_i), EC 2.3.2.6
   Leu-tRNA(Leu) + protein polypeptide chain ⇌ L-leucyl-protein + polynucleotide  (intracellular)
   Genes: MetaCyc_GJDB_2646_MONOMER

804. MNXR62226_i, EC 4.1.2.25
   glycolaldehyde + 2-amino-6-(hydroxymethyl)-7,8-dihydropteridin-4-ol ⇌ 7,8-dihydromonapterin  (intracellular)
   Genes: MetaCyc_GJDB_1292_MONOMER or MetaCyc_GJDB_2864_MONOMER

805. MNXR22554_i, EC 3.5.3.1
   H(+) + urea + L-canaline ⇌ L-canavanine + H2O  (intracellular)
   Genes: MetaCyc_GJDB_465_MONOMER

806. MNXR19869_i, EC 3.4.21.105
   cleaved type-1 transmembrane domains ⇌ type-1 transmembrane domains  (intracellular)
   Genes: MetaCyc_GJDB_4646_MONOMER

807. MNXR24190_i, EC 6.5.1.-
   a 3' half-tRNA molecule with a hydroxyl on its 5' end ⇌ a ligated tRNA  (intracellular)
   Genes: MetaCyc_GJDB_4018_MONOMER

808. MNXR24138_i, EC 4.2.99.18
   a DNA containing a apyrimidinic site ⇌ a damaged DNA pyrimidine  (intracellular)
   Genes: MetaCyc_GJDB_2157_MONOMER

809. MNXR20028_i, EC 4.2.99.18
   a 3'-terminal unsaturated sugar + a 5'-phosphopolynucleotide ⇌ a DNA containing abasic site  (intracellular)
   Genes: MetaCyc_GJDB_2157_MONOMER

810. MNXR22310_i, EC 5.3.3.1
   cholest-4-en-3-one ⇌ cholest-5-en-3-one  (intracellular)
   Genes: MetaCyc_GJDB_1656_MONOMER

811. MNXR62919_i, EC 3.1.3.27
   H2O + phosphatidylglycerophosphate (1-octadecenoyl(9Z), 2-palmitoyl) ⇌ phosphate + 1-18:1-2-16:0-phosphatidylglycerol  (intracellular)
   Genes: MetaCyc_GJDB_3410_MONOMER

812. MNXR62124_i
   (S)-4,5-dihydroxypentane-2,3-dione ⇌ (2R,4S)-2-methyl-2,4-dihydroxydihydrofuran-3-one  (intracellular)

813. MNXR62125_i
   H2O + (2R,4S)-2-methyl-2,4-dihydroxydihydrofuran-3-one ⇌ (2R,4S)-2-methyltetrahydrofuran-2,3,3,4-tetrol  (intracellular)

814. MNXR63859_i, EC 3.1.11.5
   double-stranded DNA ⇌ a 5'-phosphooligonucleotide  (intracellular)
   Genes: MetaCyc_GJDB_2145_MONOMER or MetaCyc_GJDB_2144_MONOMER or MetaCyc_GJDB_2146_MONOMER

815. MNXR61645_i, EC 3.1.21.1
   double-stranded DNA ⇌ a 5' phosphodinucleotide + a 5'-phosphooligonucleotide  (intracellular)
   Genes: MetaCyc_GJDB_4749_MONOMER or MetaCyc_GJDB_892_MONOMER

816. MNXR62415_i, EC 3.2.1.52
   H2O + an N-acetyl-D-galactosalaminyl-[glycoprotein] ⇌ Polysaccharide + N-acetyl-beta-D-galactosamine  (intracellular)
   Genes: MetaCyc_GJDB_1239_MONOMER or MetaCyc_GJDB_1503_MONOMER

817. MNXR11325_i, EC 2.7.8.26
   H(+) + GMP(3-) + adenosylcobalamin 5'-phosphate ⇌ adenosylcobinamide-GDP + alpha-ribazole 5'-phosphate(2-)  (intracellular)
   Genes: MetaCyc_GJDB_1066_MONOMER

818. MNXR20822_i, EC 2.3.1.-
   a (R)-3-hydroxycerotoyl-[acp] ⇌ a trans-hexacos-2-enoyl-[acp] + H2O  (intracellular)

819. MNXR24139_i, EC 3.2.2.23
   an AP(apurinic or apyrimidinic) site created by glycosylic bond cleavage ⇌ a damaged DNA (purine or pyrimidine)  (intracellular)
   Genes: MetaCyc_GJDB_4627_MONOMER

820. MNXR61712_i, EC 3.2.1.52
   an N-acetyl-β-D-hexosaminide + H2O ⇌ an N-acetyl-β-D-hexosamine + A  (intracellular)
   Genes: MetaCyc_GJDB_1239_MONOMER or MetaCyc_GJDB_1503_MONOMER

821. D-glycero-beta-D-manno-heptose-7-phosphate aldose-ketose-isomerase (MNXR19002_i), EC 5.3.1.28
   sedoheptulose 7-phosphate(2-) ⇌ D-glycero-D-manno-heptose 7-phosphate  (intracellular)
   Genes: MetaCyc_GJDB_4353_MONOMER

822. MNXR23441_i
   6 H(+) + 5-hydroxy-6-methylpyridine-3,4-dicarboxylate ⇌ 5-formyl-3-hydroxy-2-methylpyidine-4-carboxylate + H2O  (intracellular)

823. MNXR23442_i
   H(+) + 4-pyridoxate ⇌ 5-formyl-3-hydroxy-2-methylpyidine-4-carboxylate  (intracellular)

824. MNXR61689_i, EC 3.2.1.14
   H2O + chitin ⇌ chitodextrin  (intracellular)
   Genes: MetaCyc_GJDB_2668_MONOMER

825. MNXR62644_i, EC 3.2.1.14
   H2O + chitodextrin ⇌ beta-D-GlcpNAc-(1->4)-beta-D-GlcpNAc-(1->4)-beta-D-GlcpNAc  (intracellular)
   Genes: MetaCyc_GJDB_2668_MONOMER

826. MNXR62645_i, EC 3.2.1.52
   H2O + beta-D-GlcpNAc-(1->4)-beta-D-GlcpNAc-(1->4)-beta-D-GlcpNAc ⇌ N-acetyl-D-glucosamine + N,N'-diacetylchitobiose  (intracellular)
   Genes: MetaCyc_GJDB_1239_MONOMER or MetaCyc_GJDB_1503_MONOMER

827. MNXR62643_i, EC 3.2.1.14
   H2O + chitodextrin ⇌ N,N'-diacetylchitobiose  (intracellular)
   Genes: MetaCyc_GJDB_2668_MONOMER

828. MNXR61714_i, EC 3.2.1.55
   H2O + a (1->5)-α-L-arabinan oligosaccharide ⇌ beta-L-arabinofuranose  (intracellular)
   Genes: MetaCyc_GJDB_2368_MONOMER

829. MNXR49336_i, EC 5.2.1.8
   peptidylproline (ω = 180) ⇌ peptidylproline (ω = 0)  (intracellular)
   Genes: MetaCyc_GJDB_1220_MONOMER or MetaCyc_GJDB_1422_MONOMER or MetaCyc_GJDB_1710_MONOMER or MetaCyc_GJDB_1748_MONOMER or MetaCyc_GJDB_2100_MONOMER or MetaCyc_GJDB_2784_MONOMER or MetaCyc_GJDB_3340_MONOMER or MetaCyc_GJDB_3864_MONOMER or MetaCyc_GJDB_4014_MONOMER or MetaCyc_GJDB_4182_MONOMER or MetaCyc_GJDB_1369_MONOMER or MetaCyc_GJDB_1699_MONOMER or MetaCyc_GJDB_3735_MONOMER

830. RXN-14006
   S-methyl-5-thio-D-ribulose 1-phosphate(2-) ⇌ 1-methylthio-xylulose 5-phosphate: C6H11O7PS  (intracellular)

831. MNXR9565_i, EC 1.14.11.34
   H(+) + H2O + guanidine + (S)-1-pyrroline-5-carboxylate ⇌ H(+) + N(omega)-hydroxyarginine  (intracellular)

832. BIOMASS_REACTION
   glycine + L-tyrosine zwitterion + L-aspartate(1-) + L-lysinium(1+) + L-threonine zwitterion + L-isoleucine zwitterion + L-leucine zwitterion + L-valine zwitterion + L-argininium(1+) + L-asparagine zwitterion + glutamate(1-) + L-glutamine zwitterion + L-proline + L-histidine zwitterion + L-alanine zwitterion + L-serine + L-cysteine zwitterion + L-methionine zwitterion + L-phenylalanine + L-tryptophan zwitterion + AMP + GMP(3-) + CMP + UMP(2-) + dAMP + dGMP(2-) + dCMP(2-) + dTMP + glycogen + ATP → ADP + phosphate + biomass  (biomass)

833. MNXR20759_i, EC 5.3.2.5
   H(+) + 5-(methylsulfanyl)-2,3-dioxopentyl phosphate(2-) ⇌ 5-(methylsulfanyl)-2,3-dioxopentyl phosphate(2-)  (intracellular)
   Genes: MetaCyc_GJDB_99_MONOMER

834. MNXR61766_i, EC 3.4.19.5
   H2O + protein polypeptide chain ⇌ aspartate(1-) + protein polypeptide chain  (intracellular)
   Genes: MetaCyc_GJDB_2023_MONOMER

835. Phosphoprotein phosphohydrolase (MNXR59120_i), EC 3.1.3.16
   H2O + a phosphoprotein ⇌ protein polypeptide chain + phosphate  (intracellular)
   Genes: MetaCyc_GJDB_3027_MONOMER

836. ATP:protein phosphotransferase (MNXR59119_i), EC 2.7.1.13, 2.7.11.1, 2.7.11.10, 2.7.11.11, 2.7.11.12, 2.7.11.13, 2.7.11.17, 2.7.11.21, 2.7.11.22, 2.7.11.24, 2.7.11.25, 2.7.11.30, 2.7.11.8, 2.7.11.9, 2.7.12.1, 2.7.12.2
   ATP + protein polypeptide chain ⇌ a phosphoprotein + ADP  (intracellular)
   Genes: MetaCyc_GJDB_693_MONOMER or MetaCyc_GJDB_1905_MONOMER or MetaCyc_GJDB_4063_MONOMER

837. MNXR20651_i, EC 2.7.4.1
   ATP + long chain polyphosphate ⇌ long chain polyphosphate + ADP  (intracellular)
   Genes: MetaCyc_GJDB_1956_MONOMER

838. MNXR24798_i, EC 2.7.8.12
   a prenyl-P-P-GlcNAc-ManNAc-P-Gro-(P-Gro)n + CDP-glycerol(2-) ⇌ a prenyl-P-P-GlcNAc-ManNAc-P-Gro-(P-Gro)n + CMP  (intracellular)
   Genes: MetaCyc_GJDB_4637_MONOMER

839. MNXR19827_i, EC 3.4.11.-, 3.4.11.2, 3.4.21.-
   polypeptide ⇌ 2 polypeptide  (intracellular)
   Genes: MetaCyc_GJDB_2623_MONOMER or MetaCyc_GJDB_3741_MONOMER or MetaCyc_GJDB_771_MONOMER

840. MNXR5103_i, EC 2.7.1.89
   H(+) + thiamine(1+) monophosphate(2-) + ADP ⇌ ATP + thiamine(1+)  (intracellular)